One subsystem of bin24.mdl (vicru93/Community-scale-metabolic-modelling-in-AD), a genome-scale metabolic model of an organism or community that the file does not name: 3 reactions and 2 genes.
The model file names no subsystems; reactions are grouped by the subsystem or pathway that their identifiers have in BiGG, VMH, KEGG or MetaCyc, so a group may be only a fragment of its pathway.

reaction | equation | compartment | EC | gene rule | PMID
L-Isoleucine:2-oxoglutarate aminotransferase | 2-Oxoglutarate + L-Isoleucine <=> L-Glutamate + 3MOP | cytosol | 2.6.1.42 | Veillonellaceae_bacterium.CDS.2087_mRNA and Veillonellaceae_bacterium.CDS.2087 | -
L-Valine:2-oxoglutarate aminotransferase | 2-Oxoglutarate + L-Valine <=> L-Glutamate + 3-Methyl-2-oxobutanoate | cytosol | 2.6.1.42, 2.6.1.6 | Veillonellaceae_bacterium.CDS.2087_mRNA and Veillonellaceae_bacterium.CDS.2087 | -
L-Leucine:2-oxoglutarate aminotransferase | 2-Oxoglutarate + L-Leucine <=> L-Glutamate + 4MOP | cytosol | 2.6.1.67, 2.6.1.42, 2.6.1.6 | Veillonellaceae_bacterium.CDS.2087_mRNA and Veillonellaceae_bacterium.CDS.2087 | -

Subsystem: Valine, leucine and isoleucine degradation